Oxford Tomato Core Model (rtsantos3/RiceMM): oxidative ethanol degradation I
Organism: an organism or community that the file does not name
3 reactions.

1. ALCOHOL-DEHYDROG-RXN:NIL (ALCOHOL_DEHYDROG_RXN_c), EC 1.1.1.1
   NAD + Ethanol <-> H+ + Acetaldehyde + NADH  (cytoplasm)

2. RXN66-3:NIL (RXN66_3_c), EC 1.2.1.3
   NAD + H2O + Acetaldehyde -> 2 H+ + Acetate + NADH  (cytoplasm)

3. RXN66-3:NIL (RXN66_3_m), EC 1.2.1.3
   NAD + H2O + Acetaldehyde -> 2 H+ + NADH + Acetate  (mitochondrion)